A KEGG organism pathway
Organism: Listeria monocytogenes NE dc2014 (Prokaryotes > Bacteria > Bacilli > Listeria) (part 2 of 6)
Derived from the reference map by orthology, which does not show that the pathway is active here.

## Reaction sequence 8
(8) L-Cystathionine <=> L-Homocysteine. L-Cystathionine + H2O <=> L-Homocysteine + Ammonia + Pyruvate (R01286, EC 4.4.1.13). Catalysed by cysteine-S-conjugate beta-lyase: CQ02_08610; cysteine-S-conjugate beta-lyase: CQ02_12040.
(9) L-Homocysteine <=> L-Methionine. 5-Methyltetrahydrofolate + L-Homocysteine <=> Tetrahydrofolate + L-Methionine (R00946, EC 2.1.1.13). Catalysed by methionine synthase / methylenetetrahydrofolate reductase (NADH): CQ02_08605. Alternatively: 5-Methyltetrahydropteroyltri-L-glutamate + L-Homocysteine <=> Tetrahydropteroyltri-L-glutamate + L-Methionine (R04405, EC 2.1.1.14). Catalysed by 5-methyltetrahydropteroyltriglutamate--homocysteine methyltransferase: CQ02_08620.

## Reaction sequence 9 (genes listed for only part of it)
(1) alpha-D-Glucose <=> alpha-D-Glucose 6-phosphate. ATP + alpha-D-Glucose <=> ADP + alpha-D-Glucose 6-phosphate (R01786, EC 2.7.1.2). Catalysed by glucokinase: CQ02_06885.
(2) alpha-D-Glucose 6-phosphate <=> D-Fructose 6-phosphate (R13199, EC 5.3.1.9). Catalysed by glucose-6-phosphate isomerase: CQ02_12025.
(3) D-Fructose 6-phosphate <=> D-Fructose 1,6-bisphosphate. ATP + D-Fructose 6-phosphate <=> ADP + D-Fructose 1,6-bisphosphate (R00756, EC 2.7.1.11). Catalysed by 6-phosphofructokinase 1: CQ02_08055.
(4) D-Fructose 1,6-bisphosphate <=> Glycerone phosphate + D-Glyceraldehyde 3-phosphate. Reaction R01068. No gene is listed for this step.
(5) Glycerone phosphate <=> D-Glyceraldehyde 3-phosphate. D-Glyceraldehyde 3-phosphate <=> Glycerone phosphate (R01015, EC 5.3.1.1). Catalysed by triosephosphate isomerase (TIM): CQ02_01905, tpiA (CQ02_12470).
(6) D-Glyceraldehyde 3-phosphate <=> 3-Phospho-D-glyceroyl phosphate. D-Glyceraldehyde 3-phosphate + Orthophosphate + NAD+ <=> 3-Phospho-D-glyceroyl phosphate + NADH + H+ (R01061, EC 1.2.1.12). Catalysed by glyceraldehyde 3-phosphate dehydrogenase (phosphorylating): CQ02_12480.
(7) 3-Phospho-D-glyceroyl phosphate <=> 3-Phospho-D-glycerate. ATP + 3-Phospho-D-glycerate <=> ADP + 3-Phospho-D-glyceroyl phosphate (R01512, EC 2.7.2.3). Catalysed by phosphoglycerate kinase: CQ02_12475.
(8) 3-Phospho-D-glycerate <=> 2-Phospho-D-glycerate. 2-Phospho-D-glycerate <=> 3-Phospho-D-glycerate (R01518, EC 5.4.2.11, 5.4.2.12). Catalysed by 2,3-bisphosphoglycerate-dependent phosphoglycerate mutase: gpmA (CQ02_11445); 2,3-bisphosphoglycerate-independent phosphoglycerate mutase: CQ02_12465.
(9) 2-Phospho-D-glycerate <=> Phosphoenolpyruvate. 2-Phospho-D-glycerate <=> Phosphoenolpyruvate + H2O (R00658, EC 4.2.1.11). Catalysed by enolase 1/2/3: eno (CQ02_12460).
(10) Phosphoenolpyruvate <=> Pyruvate. ATP + Pyruvate <=> ADP + Phosphoenolpyruvate (R00200, EC 2.7.1.40). Catalysed by pyruvate kinase: CQ02_08050.

## Reaction sequence 10
(1) Chorismate <=> Isochorismate (R01717, EC 5.4.4.2). Catalysed by menaquinone-specific isochorismate synthase: CQ02_08595.
(2) Isochorismate <=> 2-Succinyl-5-enolpyruvyl-6-hydroxy-3-cyclohexene-1-carboxylate. Isochorismate + 2-Oxoglutarate <=> 2-Succinyl-5-enolpyruvyl-6-hydroxy-3-cyclohexene-1-carboxylate + CO2 (R08165, EC 2.2.1.9). Catalysed by 2-succinyl-5-enolpyruvyl-6-hydroxy-3-cyclohexene-1-carboxylate synthase: CQ02_08590.
(3) 2-Succinyl-5-enolpyruvyl-6-hydroxy-3-cyclohexene-1-carboxylate <=> (1R,6R)-6-Hydroxy-2-succinylcyclohexa-2,4-diene-1-carboxylate. 2-Succinyl-5-enolpyruvyl-6-hydroxy-3-cyclohexene-1-carboxylate <=> (1R,6R)-6-Hydroxy-2-succinylcyclohexa-2,4-diene-1-carboxylate + Pyruvate (R08166, EC 4.2.99.20). Catalysed by 2-succinyl-6-hydroxy-2,4-cyclohexadiene-1-carboxylate synthase: CQ02_08585.
(4) (1R,6R)-6-Hydroxy-2-succinylcyclohexa-2,4-diene-1-carboxylate <=> 2-Succinylbenzoate. 2-Succinylbenzoate + H2O <=> (1R,6R)-6-Hydroxy-2-succinylcyclohexa-2,4-diene-1-carboxylate (R04031, EC 4.2.1.113). Catalysed by o-succinylbenzoate synthase: CQ02_12790.
(5) 2-Succinylbenzoate <=> 2-Succinylbenzoyl-CoA. ATP + 2-Succinylbenzoate + CoA <=> AMP + Diphosphate + 2-Succinylbenzoyl-CoA (R04030, EC 6.2.1.26). Catalysed by o-succinylbenzoate---CoA ligase: CQ02_08575.
(6) 2-Succinylbenzoyl-CoA <=> 1,4-Dihydroxy-2-naphthoyl-CoA. 2-Succinylbenzoyl-CoA <=> 1,4-Dihydroxy-2-naphthoyl-CoA + H2O (R07263, EC 4.1.3.36). Catalysed by naphthoate synthase: CQ02_08580.
(7) 1,4-Dihydroxy-2-naphthoyl-CoA <=> 1,4-Dihydroxy-2-naphthoate. 1,4-Dihydroxy-2-naphthoyl-CoA + H2O <=> 1,4-Dihydroxy-2-naphthoate + CoA (R07262, EC 3.1.2.28). Catalysed by 1,4-dihydroxy-2-naphthoyl-CoA hydrolase: CQ02_12125.
(8) 1,4-Dihydroxy-2-naphthoate + all-trans-Polyprenyl diphosphate <=> Demethylmenaquinol. all-trans-Polyprenyl diphosphate + 1,4-Dihydroxy-2-naphthoate <=> Demethylmenaquinol + Diphosphate + CO2 (R10757, EC 2.5.1.74). Catalysed by 1,4-dihydroxy-2-naphthoate polyprenyltransferase: CQ02_08600.
(9) Demethylmenaquinol <=> Menaquinol. Demethylmenaquinol + S-Adenosyl-L-methionine <=> Menaquinol + S-Adenosyl-L-homocysteine (R09736, EC 2.1.1.163). Catalysed by demethylmenaquinone methyltransferase / 2-methoxy-6-polyprenyl-1,4-benzoquinol methylase: CQ02_10010.

## Reaction sequence 11
(1) D-Glyceraldehyde 3-phosphate + Pyruvate <=> 1-Deoxy-D-xylulose 5-phosphate. Pyruvate + D-Glyceraldehyde 3-phosphate <=> 1-Deoxy-D-xylulose 5-phosphate + CO2 (R05636, EC 2.2.1.7). Catalysed by 1-deoxy-D-xylulose-5-phosphate synthase: CQ02_07015.
(2) 1-Deoxy-D-xylulose 5-phosphate <=> 2-C-Methyl-D-erythritol 4-phosphate. 2-C-Methyl-D-erythritol 4-phosphate + NADP+ <=> 1-Deoxy-D-xylulose 5-phosphate + NADPH + H+ (R05688, EC 1.1.1.267). Catalysed by 1-deoxy-D-xylulose-5-phosphate reductoisomerase: CQ02_06775.
(3) 2-C-Methyl-D-erythritol 4-phosphate <=> 4-(Cytidine 5'-diphospho)-2-C-methyl-D-erythritol. 2-C-Methyl-D-erythritol 4-phosphate + CTP <=> 4-(Cytidine 5'-diphospho)-2-C-methyl-D-erythritol + Diphosphate (R05633, EC 2.7.7.60). Catalysed by 2-C-methyl-D-erythritol 4-phosphate cytidylyltransferase: CQ02_01325.
(4) 4-(Cytidine 5'-diphospho)-2-C-methyl-D-erythritol <=> 2-Phospho-4-(cytidine 5'-diphospho)-2-C-methyl-D-erythritol. 4-(Cytidine 5'-diphospho)-2-C-methyl-D-erythritol + ATP <=> 2-Phospho-4-(cytidine 5'-diphospho)-2-C-methyl-D-erythritol + ADP (R05634, EC 2.7.1.148). Catalysed by 4-diphosphocytidyl-2-C-methyl-D-erythritol kinase: ipk (CQ02_01020).
(5) 2-Phospho-4-(cytidine 5'-diphospho)-2-C-methyl-D-erythritol <=> 2-C-Methyl-D-erythritol 2,4-cyclodiphosphate. 2-Phospho-4-(cytidine 5'-diphospho)-2-C-methyl-D-erythritol <=> 2-C-Methyl-D-erythritol 2,4-cyclodiphosphate + CMP (R05637, EC 4.6.1.12). Catalysed by 2-C-methyl-D-erythritol 2,4-cyclodiphosphate synthase: CQ02_01330.
(6) 2-C-Methyl-D-erythritol 2,4-cyclodiphosphate <=> 1-Hydroxy-2-methyl-2-butenyl 4-diphosphate. 2-C-Methyl-D-erythritol 2,4-cyclodiphosphate + 2 Reduced ferredoxin <=> 1-Hydroxy-2-methyl-2-butenyl 4-diphosphate + H2O + 2 Oxidized ferredoxin (R08689, EC 1.17.7.1). Catalysed by (E)-4-hydroxy-3-methylbut-2-enyl-diphosphate synthase: CQ02_07400. Alternatively: 1-Hydroxy-2-methyl-2-butenyl 4-diphosphate + H2O + Oxidized flavodoxin <=> 2-C-Methyl-D-erythritol 2,4-cyclodiphosphate + Reduced flavodoxin (R10859, EC 1.17.7.3). Catalysed by (E)-4-hydroxy-3-methylbut-2-enyl-diphosphate synthase: CQ02_07400.
(7) 1-Hydroxy-2-methyl-2-butenyl 4-diphosphate <=> Isopentenyl diphosphate. 1-Hydroxy-2-methyl-2-butenyl 4-diphosphate + 2 Reduced ferredoxin + 2 H+ <=> Isopentenyl diphosphate + 2 Oxidized ferredoxin + H2O (R05884, EC 1.17.7.4). Catalysed by 4-hydroxy-3-methylbut-2-en-1-yl diphosphate reductase: CQ02_07450.
(8) Isopentenyl diphosphate <=> Dimethylallyl diphosphate (R01123, EC 5.3.3.2). Catalysed by isopentenyl-diphosphate Delta-isomerase: CQ02_07110.

## Reaction sequence 12
(1) ADP <=> dADP. dADP + Thioredoxin disulfide + H2O <=> Thioredoxin + ADP (R02017, EC 1.17.4.1). Catalysed by ribonucleoside-diphosphate reductase alpha chain: CQ02_11190; ribonucleoside-diphosphate reductase beta chain: CQ02_11185.
(2) dADP <=> dATP. ATP + dADP <=> ADP + dATP (R01137, EC 2.7.4.6). Catalysed by nucleoside-diphosphate kinase: CQ02_10000.
(3) New starting compound: GDP <=> dGDP. dGDP + Thioredoxin disulfide + H2O <=> GDP + Thioredoxin (R02019, EC 1.17.4.1). Catalysed by ribonucleoside-diphosphate reductase alpha chain: CQ02_11190; ribonucleoside-diphosphate reductase beta chain: CQ02_11185.
(4) dGDP <=> dGTP. ATP + dGDP <=> ADP + dGTP (R01857, EC 2.7.4.6). Catalysed by nucleoside-diphosphate kinase: CQ02_10000.
(5) New starting compound: CDP <=> dCDP. dCDP + Thioredoxin disulfide + H2O <=> Thioredoxin + CDP (R02024, EC 1.17.4.1). Catalysed by ribonucleoside-diphosphate reductase alpha chain: CQ02_11190; ribonucleoside-diphosphate reductase beta chain: CQ02_11185.
(6) dCDP <=> dCTP. ATP + dCDP <=> ADP + dCTP (R02326, EC 2.7.4.6). Catalysed by nucleoside-diphosphate kinase: CQ02_10000.
(7) New starting compound: UDP <=> dUDP. dUDP + Thioredoxin disulfide + H2O <=> Thioredoxin + UDP (R02018, EC 1.17.4.1). Catalysed by ribonucleoside-diphosphate reductase alpha chain: CQ02_11190; ribonucleoside-diphosphate reductase beta chain: CQ02_11185.
(8) dUDP <=> dUTP. ATP + dUDP <=> ADP + dUTP (R02331, EC 2.7.4.6). Catalysed by nucleoside-diphosphate kinase: CQ02_10000.

## Reaction sequence 13
(1) Phosphoenolpyruvate + D-Erythrose 4-phosphate <=> 2-Dehydro-3-deoxy-D-arabino-heptonate 7-phosphate. Phosphoenolpyruvate + D-Erythrose 4-phosphate + H2O <=> 2-Dehydro-3-deoxy-D-arabino-heptonate 7-phosphate + Orthophosphate (R01826, EC 2.5.1.54). Catalysed by 3-deoxy-7-phosphoheptulonate synthase / chorismate mutase: CQ02_08195.
(2) 2-Dehydro-3-deoxy-D-arabino-heptonate 7-phosphate <=> 3-Dehydroquinate. 2-Dehydro-3-deoxy-D-arabino-heptonate 7-phosphate <=> 3-Dehydroquinate + Orthophosphate (R03083, EC 4.2.3.4). Catalysed by 3-dehydroquinate synthase: CQ02_09990.
(3) 3-Dehydroquinate <=> 3-Dehydroshikimate. 3-Dehydroquinate <=> 3-Dehydroshikimate + H2O (R03084, EC 4.2.1.10). Catalysed by 3-dehydroquinate dehydratase I: CQ02_02695.
(4) 3-Dehydroshikimate <=> Shikimate. Shikimate + NADP+ <=> 3-Dehydroshikimate + NADPH + H+ (R02413, EC 1.1.1.25). Catalysed by shikimate dehydrogenase: CQ02_07645.
(5) Shikimate <=> Shikimate 3-phosphate. ATP + Shikimate <=> ADP + Shikimate 3-phosphate (R02412, EC 2.7.1.71). Catalysed by shikimate kinase: CQ02_09080.
(6) Shikimate 3-phosphate <=> 5-O-(1-Carboxyvinyl)-3-phosphoshikimate. Phosphoenolpyruvate + Shikimate 3-phosphate <=> Orthophosphate + 5-O-(1-Carboxyvinyl)-3-phosphoshikimate (R03460, EC 2.5.1.19). Catalysed by 3-phosphoshikimate 1-carboxyvinyltransferase: CQ02_09970.
(7) 5-O-(1-Carboxyvinyl)-3-phosphoshikimate <=> Chorismate. 5-O-(1-Carboxyvinyl)-3-phosphoshikimate <=> Chorismate + Orthophosphate (R01714, EC 4.2.3.5). Catalysed by chorismate synthase: CQ02_09995.

## Reaction sequence 14
(1) Oxaloacetate + Acetyl-CoA <=> Citrate. Citrate + CoA <=> Acetyl-CoA + H2O + Oxaloacetate (R00351, EC 2.3.3.5). Catalysed by 2-methylcitrate synthase: CQ02_08035.
(2) Citrate <=> Isocitrate. Citrate <=> cis-Aconitate + H2O (R01325, EC 4.2.1.3). Catalysed by aconitate hydratase A / 2-methylisocitrate dehydratase: CQ02_08400. Then: Isocitrate <=> cis-Aconitate + H2O (R01900, EC 4.2.1.3). Catalysed by aconitate hydratase A / 2-methylisocitrate dehydratase: CQ02_08400. Alternatively: Citrate <=> Isocitrate (R01324, EC 4.2.1.3). Catalysed by aconitate hydratase A / 2-methylisocitrate dehydratase: CQ02_08400.
(3) Isocitrate <=> 2-Oxoglutarate. Isocitrate + NADP+ <=> Oxalosuccinate + NADPH + H+ (R01899, EC 1.1.1.42). Catalysed by isocitrate dehydrogenase: CQ02_08030. Then: Oxalosuccinate <=> 2-Oxoglutarate + CO2 (R00268, EC 1.1.1.42). Catalysed by isocitrate dehydrogenase: CQ02_08030. Alternatively: Isocitrate + NADP+ <=> 2-Oxoglutarate + CO2 + NADPH + H+ (R00267, EC 1.1.1.42). Catalysed by isocitrate dehydrogenase: CQ02_08030.

## Reaction sequence 15
(1) D-Fructose 6-phosphate <=> D-Glucosamine 6-phosphate. L-Glutamine + D-Fructose 6-phosphate <=> L-Glutamate + D-Glucosamine 6-phosphate (R00768, EC 2.6.1.16). Catalysed by glutamine---fructose-6-phosphate transaminase (isomerizing): CQ02_03905.
(2) D-Glucosamine 6-phosphate <=> alpha-D-Glucosamine 1-phosphate. alpha-D-Glucosamine 1-phosphate <=> D-Glucosamine 6-phosphate (R02060, EC 5.4.2.10). Catalysed by phosphoglucosamine mutase: CQ02_10975.
(3) alpha-D-Glucosamine 1-phosphate <=> N-Acetyl-alpha-D-glucosamine 1-phosphate. Acetyl-CoA + alpha-D-Glucosamine 1-phosphate <=> CoA + N-Acetyl-alpha-D-glucosamine 1-phosphate (R05332, EC 2.3.1.157). Catalysed by bifunctional UDP-N-acetylglucosamine pyrophosphorylase / glucosamine-1-phosphate N-acetyltransferase: glmU (CQ02_01065).
(4) N-Acetyl-alpha-D-glucosamine 1-phosphate <=> UDP-N-acetyl-alpha-D-glucosamine. UTP + N-Acetyl-alpha-D-glucosamine 1-phosphate <=> Diphosphate + UDP-N-acetyl-alpha-D-glucosamine (R00416, EC 2.7.7.23). Catalysed by bifunctional UDP-N-acetylglucosamine pyrophosphorylase / glucosamine-1-phosphate N-acetyltransferase: glmU.
(5) UDP-N-acetyl-alpha-D-glucosamine <=> UDP-N-acetyl-3-(1-carboxyvinyl)-D-glucosamine. Phosphoenolpyruvate + UDP-N-acetyl-alpha-D-glucosamine <=> UDP-N-acetyl-3-(1-carboxyvinyl)-D-glucosamine + Orthophosphate (R00660, EC 2.5.1.7). Catalysed by UDP-N-acetylglucosamine 1-carboxyvinyltransferase: CQ02_12820, CQ02_12950.
(6) UDP-N-acetyl-3-(1-carboxyvinyl)-D-glucosamine <=> UDP-N-acetylmuramate. UDP-N-acetylmuramate + NAD+ <=> UDP-N-acetyl-3-(1-carboxyvinyl)-D-glucosamine + NADH + H+ (R03191, EC 1.3.1.98). Catalysed by UDP-N-acetylmuramate dehydrogenase: murB (CQ02_07295). Alternatively: UDP-N-acetylmuramate + NADP+ <=> UDP-N-acetyl-3-(1-carboxyvinyl)-D-glucosamine + NADPH + H+ (R03192, EC 1.3.1.98). Catalysed by UDP-N-acetylmuramate dehydrogenase: murB.

## Reaction sequence 16
(1) Chorismate <=> Anthranilate. Chorismate + Ammonia <=> Anthranilate + Pyruvate + H2O (R00985, EC 4.1.3.27). Catalysed by anthranilate synthase component I: CQ02_08360; anthranilate synthase component II: CQ02_08355. Alternatively: Chorismate + L-Glutamine <=> Anthranilate + Pyruvate + L-Glutamate (R00986, EC 4.1.3.27). Catalysed by anthranilate synthase component I: CQ02_08360; anthranilate synthase component II: CQ02_08355.
(2) Anthranilate <=> N-(5-Phospho-D-ribosyl)anthranilate. N-(5-Phospho-D-ribosyl)anthranilate + Diphosphate <=> Anthranilate + 5-Phospho-alpha-D-ribose 1-diphosphate (R01073, EC 2.4.2.18). Catalysed by anthranilate phosphoribosyltransferase: CQ02_08350.
(3) N-(5-Phospho-D-ribosyl)anthranilate <=> 1-(2-Carboxyphenylamino)-1-deoxy-D-ribulose 5-phosphate (R03509, EC 5.3.1.24). Catalysed by phosphoribosylanthranilate isomerase: CQ02_08340.
(4) 1-(2-Carboxyphenylamino)-1-deoxy-D-ribulose 5-phosphate <=> Indoleglycerol phosphate. 1-(2-Carboxyphenylamino)-1-deoxy-D-ribulose 5-phosphate <=> Indoleglycerol phosphate + CO2 + H2O (R03508, EC 4.1.1.48). Catalysed by indole-3-glycerol phosphate synthase: CQ02_08345.
(5) Indoleglycerol phosphate <=> L-Tryptophan. L-Serine + Indoleglycerol phosphate <=> L-Tryptophan + D-Glyceraldehyde 3-phosphate + H2O (R02722, EC 4.2.1.20). Catalysed by tryptophan synthase alpha chain: CQ02_08330; tryptophan synthase beta chain: CQ02_08335.

## Reaction sequence 17
(1) UDP <=> dUDP. Reaction R02018 (CQ02_11190, CQ02_11185), as in step 7 of reaction sequence 12.
(2) dUDP <=> dUTP. Reaction R02331 (CQ02_10000), as in step 8 of reaction sequence 12.
(3) dUTP <=> dUMP. dUTP + H2O <=> dUMP + Diphosphate (R02100, EC 3.6.1.23). Catalysed by dUTP diphosphatase: CQ02_08790.
(4) dUMP <=> dTMP. dUMP + 5,10-Methylenetetrahydrofolate <=> Dihydrofolate + dTMP (R02101, EC 2.1.1.45). Catalysed by thymidylate synthase: CQ02_09725.
(5) dTMP <=> dTDP. ATP + dTMP <=> ADP + dTDP (R02094, EC 2.7.4.9). Catalysed by dTMP kinase: CQ02_13745.
(6) dTDP <=> dTTP. ATP + dTDP <=> ADP + dTTP (R02093, EC 2.7.4.6). Catalysed by nucleoside-diphosphate kinase: CQ02_10000.

## Reaction sequence 18
(1) L-Glutamate <=> N-Acetyl-L-glutamate. Acetyl-CoA + L-Glutamate <=> CoA + N-Acetyl-L-glutamate (R00259, EC 2.3.1.1). Catalysed by glutamate N-acetyltransferase / amino-acid N-acetyltransferase: CQ02_08150.
(2) N-Acetyl-L-glutamate <=> N-Acetyl-L-glutamate 5-phosphate. ATP + N-Acetyl-L-glutamate <=> ADP + N-Acetyl-L-glutamate 5-phosphate (R02649, EC 2.7.2.8). Catalysed by acetylglutamate kinase: CQ02_08145.
(3) N-Acetyl-L-glutamate 5-phosphate <=> N-Acetyl-L-glutamate 5-semialdehyde. N-Acetyl-L-glutamate 5-semialdehyde + Orthophosphate + NADP+ <=> N-Acetyl-L-glutamate 5-phosphate + NADPH + H+ (R03443, EC 1.2.1.38). Catalysed by N-acetyl-gamma-glutamyl-phosphate reductase: CQ02_08155.
(4) N-Acetyl-L-glutamate 5-semialdehyde <=> N-Acetylornithine. N-Acetylornithine + 2-Oxoglutarate <=> N-Acetyl-L-glutamate 5-semialdehyde + L-Glutamate (R02283, EC 2.6.1.11). Catalysed by acetylornithine/N-succinyldiaminopimelate aminotransferase: argD (CQ02_08140).
(5) N-Acetylornithine <=> L-Ornithine. N-Acetylornithine + L-Glutamate <=> L-Ornithine + N-Acetyl-L-glutamate (R02282, EC 2.3.1.35). Catalysed by glutamate N-acetyltransferase / amino-acid N-acetyltransferase: CQ02_08150.

## Reaction sequence 19
(1) UMP <=> UDP. ATP + UMP <=> ADP + UDP (R00158, EC 2.7.4.22). Catalysed by uridylate kinase: pyrH (CQ02_06755).
(2) UDP <=> UTP. ATP + UDP <=> ADP + UTP (R00156, EC 2.7.4.6). Catalysed by nucleoside-diphosphate kinase: CQ02_10000.
(3) UTP <=> CTP. ATP + UTP + Ammonia <=> ADP + Orthophosphate + CTP (R00571, EC 6.3.4.2). Catalysed by CTP synthase: CQ02_12985. Alternatively: ATP + UTP + L-Glutamine + H2O <=> ADP + Orthophosphate + CTP + L-Glutamate (R00573, EC 6.3.4.2). Catalysed by CTP synthase: CQ02_12985.
(4) CTP <=> CDP. ATP + CDP <=> ADP + CTP (R00570, EC 2.7.4.6). Catalysed by nucleoside-diphosphate kinase: CQ02_10000.

## Reaction sequence 20
(1) beta-D-Glucose 6-phosphate <=> D-Glucono-1,5-lactone 6-phosphate. beta-D-Glucose 6-phosphate + NADP+ <=> D-Glucono-1,5-lactone 6-phosphate + NADPH + H+ (R02736, EC 1.1.1.363, 1.1.1.49). Catalysed by glucose-6-phosphate 1-dehydrogenase: CQ02_10215. Alternatively: beta-D-Glucose 6-phosphate + NAD+ <=> D-Glucono-1,5-lactone 6-phosphate + NADH + H+ (R10907, EC 1.1.1.363). Catalysed by glucose-6-phosphate 1-dehydrogenase: CQ02_10215.
(2) D-Glucono-1,5-lactone 6-phosphate <=> 6-Phospho-D-gluconate. D-Glucono-1,5-lactone 6-phosphate + H2O <=> 6-Phospho-D-gluconate (R02035, EC 3.1.1.31). Catalysed by 6-phosphogluconolactonase: CQ02_03020.
(3) 6-Phospho-D-gluconate <=> D-Ribulose 5-phosphate. 6-Phospho-D-gluconate + NADP+ <=> D-Ribulose 5-phosphate + CO2 + NADPH + H+ (R01528, EC 1.1.1.44). Catalysed by 6-phosphogluconate dehydrogenase: CQ02_07075. Alternatively: 6-Phospho-D-gluconate + NAD+ <=> D-Ribulose 5-phosphate + CO2 + NADH + H+ (R10221, EC 1.1.1.343). Catalysed by 6-phosphogluconate dehydrogenase: CQ02_07075.

## Reaction sequence 21
(1) L-Aspartate <=> Iminoaspartate. L-Aspartate + Oxygen <=> Iminoaspartate + Hydrogen peroxide (R00481, EC 1.4.3.16). Catalysed by L-aspartate oxidase: CQ02_10450.
(2) Iminoaspartate <=> Quinolinate. Quinolinate + 2 H2O + Orthophosphate <=> Iminoaspartate + Glycerone phosphate (R04292, EC 2.5.1.72). Catalysed by quinolinate synthase: CQ02_10460.
(3) Quinolinate <=> Nicotinate D-ribonucleotide. Nicotinate D-ribonucleotide + Diphosphate + CO2 <=> Quinolinate + 5-Phospho-alpha-D-ribose 1-diphosphate (R03348, EC 2.4.2.19). Catalysed by nicotinate-nucleotide pyrophosphorylase (carboxylating): CQ02_10455.
(4) Nicotinate D-ribonucleotide <=> Deamino-NAD+. ATP + Nicotinate D-ribonucleotide <=> Diphosphate + Deamino-NAD+ (R03005, EC 2.7.7.18). Catalysed by nicotinate-nucleotide adenylyltransferase: CQ02_07635.
(5) Deamino-NAD+ <=> NAD+. ATP + Deamino-NAD+ + Ammonia <=> AMP + Diphosphate + NAD+ (R00189, EC 6.3.1.5). Catalysed by NAD+ synthase: nadE (CQ02_05665).

## Reaction sequence 22
(1) L-Valine <=> 3-Methyl-2-oxobutanoic acid. Reaction R01214 (CQ02_05110), as in step 5 of reaction sequence 4.
(2) 3-Methyl-2-oxobutanoic acid <=> 2-Dehydropantoate. 5,10-Methylenetetrahydrofolate + 3-Methyl-2-oxobutanoic acid + H2O <=> Tetrahydrofolate + 2-Dehydropantoate (R01226, EC 2.1.2.11). Catalysed by 3-methyl-2-oxobutanoate hydroxymethyltransferase: CQ02_09865.
(3) 2-Dehydropantoate <=> (R)-Pantoate. (R)-Pantoate + NADP+ <=> 2-Dehydropantoate + NADPH + H+ (R02472, EC 1.1.1.169). Catalysed by 2-dehydropantoate 2-reductase: CQ02_10605.
(4) New starting compound: L-Aspartate <=> beta-Alanine. L-Aspartate <=> beta-Alanine + CO2 (R00489, EC 4.1.1.11, 4.1.1.15). Catalysed by aspartate 1-decarboxylase: CQ02_09855; glutamate decarboxylase: CQ02_12350.
(5) (R)-Pantoate + beta-Alanine <=> Pantothenate. ATP + (R)-Pantoate + beta-Alanine <=> AMP + Diphosphate + Pantothenate (R02473, EC 6.3.2.1). Catalysed by pantoate--beta-alanine ligase: CQ02_09860.

## Reaction sequence 23
(1) Pantothenate <=> D-4'-Phosphopantothenate. ATP + Pantothenate <=> ADP + D-4'-Phosphopantothenate (R03018, EC 2.7.1.33). Catalysed by type I pantothenate kinase: CQ02_04830; type III pantothenate kinase: CQ02_01180.
(2) D-4'-Phosphopantothenate <=> (R)-4'-Phosphopantothenoyl-L-cysteine. CTP + D-4'-Phosphopantothenate + L-Cysteine <=> CMP + Diphosphate + (R)-4'-Phosphopantothenoyl-L-cysteine (R04231, EC 6.3.2.5). Catalysed by phosphopantothenoylcysteine decarboxylase / phosphopantothenate---cysteine ligase: CQ02_09475.
(3) (R)-4'-Phosphopantothenoyl-L-cysteine <=> Pantetheine 4'-phosphate. (R)-4'-Phosphopantothenoyl-L-cysteine <=> Pantetheine 4'-phosphate + CO2 (R03269, EC 4.1.1.36). Catalysed by phosphopantothenoylcysteine decarboxylase / phosphopantothenate---cysteine ligase: CQ02_09475.
(4) Pantetheine 4'-phosphate <=> Dephospho-CoA. ATP + Pantetheine 4'-phosphate <=> Diphosphate + Dephospho-CoA (R03035, EC 2.7.7.3). Catalysed by pantetheine-phosphate adenylyltransferase: coaD (CQ02_10635).
(5) Dephospho-CoA <=> CoA. ATP + Dephospho-CoA <=> ADP + CoA (R00130, EC 2.7.1.24). Catalysed by dephospho-CoA kinase: CQ02_08015.

## Reaction sequence 24
(1) GTP <=> (8S)-3',8-Cyclo-7,8-dihydroguanosine 5'-triphosphate. GTP + S-Adenosyl-L-methionine + Reduced acceptor <=> (8S)-3',8-Cyclo-7,8-dihydroguanosine 5'-triphosphate + 5'-Deoxyadenosine + L-Methionine + Acceptor (R09394, EC 4.1.99.22). Catalysed by GTP 3',8-cyclase: CQ02_05460.
(2) (8S)-3',8-Cyclo-7,8-dihydroguanosine 5'-triphosphate <=> Precursor Z. (8S)-3',8-Cyclo-7,8-dihydroguanosine 5'-triphosphate + H2O <=> Precursor Z + Diphosphate (R11372, EC 4.6.1.17). Catalysed by cyclic pyranopterin monophosphate synthase: moaC (CQ02_05455).
(3) Precursor Z <=> Molybdopterin. Precursor Z + 2 Thiocarboxy-[sulfur-carrier protein] <=> Molybdopterin + 2 Sulfur-carrier protein (R09395, EC 2.8.1.12). Catalysed by molybdopterin synthase catalytic subunit: CQ02_05445.
(4) Molybdopterin <=> Adenylated molybdopterin. ATP + Molybdopterin <=> Diphosphate + Adenylated molybdopterin (R09726, EC 2.7.7.75). Catalysed by molybdopterin adenylyltransferase: CQ02_05465.
(5) Adenylated molybdopterin <=> Molybdoenzyme molybdenum cofactor. Adenylated molybdopterin + Molybdate <=> Molybdoenzyme molybdenum cofactor + AMP + H2O (R09735, EC 2.10.1.1). Catalysed by molybdopterin molybdotransferase: CQ02_05435.

## Reaction sequence 25
(1) IMP <=> N6-(1,2-Dicarboxyethyl)-AMP. GTP + IMP + L-Aspartate <=> GDP + Orthophosphate + N6-(1,2-Dicarboxyethyl)-AMP (R01135, EC 6.3.4.4). Catalysed by adenylosuccinate synthase: CQ02_00335.
(2) N6-(1,2-Dicarboxyethyl)-AMP <=> AMP. N6-(1,2-Dicarboxyethyl)-AMP <=> Fumarate + AMP (R01083, EC 4.3.2.2). Catalysed by adenylosuccinate lyase: CQ02_09200.
(3) AMP <=> ADP. ATP + AMP <=> 2 ADP (R00127, EC 2.7.4.3). Catalysed by adenylate kinase: CQ02_13290.
(4) ADP <=> ATP. ATP + NDP <=> ADP + Nucleoside triphosphate (R00331, EC 2.7.4.6). Catalysed by nucleoside-diphosphate kinase: CQ02_10000.

## Reaction sequence 26
(1) Tetrahydrofolate <=> 5,10-Methylenetetrahydrofolate. 5,10-Methylenetetrahydrofolate + Glycine + H2O <=> Tetrahydrofolate + L-Serine (R00945, EC 2.1.2.1). Catalysed by glycine hydroxymethyltransferase: CQ02_12890.
(2) 5,10-Methylenetetrahydrofolate <=> 5,10-Methenyltetrahydrofolate. 5,10-Methylenetetrahydrofolate + NADP+ <=> 5,10-Methenyltetrahydrofolate + NADPH (R01220, EC 1.5.1.5). Catalysed by methylenetetrahydrofolate dehydrogenase (NADP+) / methenyltetrahydrofolate cyclohydrolase: CQ02_06990.
(3) 5,10-Methenyltetrahydrofolate <=> 10-Formyltetrahydrofolate. 5,10-Methenyltetrahydrofolate + H2O <=> 10-Formyltetrahydrofolate + H+ (R01655, EC 3.5.4.9). Catalysed by methylenetetrahydrofolate dehydrogenase (NADP+) / methenyltetrahydrofolate cyclohydrolase: CQ02_06990.
(4) 10-Formyltetrahydrofolate <=> Tetrahydrofolate. Tetrahydrofolate + Formate + ATP <=> ADP + Orthophosphate + 10-Formyltetrahydrofolate (R00943, EC 6.3.4.3). Catalysed by formate--tetrahydrofolate ligase: CQ02_09735.

## Reaction sequence 27
(1) Glycine + Lipoylprotein <=> [Protein]-S8-aminomethyldihydrolipoyllysine + CO2 (R03425, EC 1.4.4.2). Catalysed by glycine cleavage system P protein (glycine dehydrogenase) subunit 1: CQ02_06935; glycine cleavage system P protein (glycine dehydrogenase) subunit 2: CQ02_06940.
(2) [Protein]-S8-aminomethyldihydrolipoyllysine + Tetrahydrofolate <=> Dihydrolipoylprotein + 5,10-Methylenetetrahydrofolate + Ammonia (R04125, EC 2.1.2.10). Catalysed by glycine cleavage system T protein (aminomethyltransferase): CQ02_06930.
(3) Dihydrolipoylprotein <=> Lipoylprotein. Dihydrolipoylprotein + NAD+ <=> Lipoylprotein + NADH + H+ (R03815, EC 1.8.1.4). Catalysed by dihydrolipoyl dehydrogenase: CQ02_07045.
(4) From the substrate of step 2: Glycine + Tetrahydrofolate <=> Ammonia + 5,10-Methylenetetrahydrofolate. Glycine + Tetrahydrofolate + NAD+ <=> 5,10-Methylenetetrahydrofolate + Ammonia + CO2 + NADH + H+ (R01221, EC 1.4.1.27). Catalysed by glycine cleavage system P protein (glycine dehydrogenase) subunit 1: CQ02_06935; glycine cleavage system P protein (glycine dehydrogenase) subunit 2: CQ02_06940; dihydrolipoyl dehydrogenase: CQ02_07045; glycine cleavage system T protein (aminomethyltransferase): CQ02_06930; glycine cleavage system H protein: CQ02_12305.

## Reaction sequence 28
(1) 3-Methyl-2-oxobutanoic acid + Acetyl-CoA <=> alpha-Isopropylmalate. alpha-Isopropylmalate + CoA <=> Acetyl-CoA + 3-Methyl-2-oxobutanoic acid + H2O (R01213, EC 2.3.3.13). Catalysed by 2-isopropylmalate synthase: CQ02_10260.
(2) alpha-Isopropylmalate => (2R,3S)-3-Isopropylmalate. alpha-Isopropylmalate <=> 2-Isopropylmaleate + H2O (R03968, EC 4.2.1.33). Catalysed by 3-isopropylmalate/(R)-2-methylmalate dehydratase large subunit: CQ02_10270; 3-isopropylmalate/(R)-2-methylmalate dehydratase small subunit: leuD (CQ02_10275). Then: (2R,3S)-3-Isopropylmalate <=> 2-Isopropylmaleate + H2O (R04001, EC 4.2.1.33). Catalysed by 3-isopropylmalate/(R)-2-methylmalate dehydratase large subunit: CQ02_10270; 3-isopropylmalate/(R)-2-methylmalate dehydratase small subunit: leuD.
(3) (2R,3S)-3-Isopropylmalate <=> 4-Methyl-2-oxopentanoate. (2R,3S)-3-Isopropylmalate + NAD+ <=> (2S)-2-Isopropyl-3-oxosuccinate + NADH + H+ (R04426, EC 1.1.1.85). Catalysed by 3-isopropylmalate dehydrogenase: CQ02_10265. Then: 4-Methyl-2-oxopentanoate + CO2 <=> (2S)-2-Isopropyl-3-oxosuccinate (R01652). Non-enzymatic.

## Reaction sequence 29 (genes listed for only part of it)
(1) Acetyl-CoA <=> Malonyl-CoA. ATP + Acetyl-CoA + HCO3- <=> ADP + Orthophosphate + Malonyl-CoA (R00742, EC 6.4.1.2). Catalysed by acetyl-CoA carboxylase, biotin carboxylase subunit: CQ02_06975; acetyl-CoA carboxylase carboxyl transferase subunit alpha: CQ02_08060; acetyl-CoA carboxylase carboxyl transferase subunit beta: CQ02_08065; acetyl-CoA carboxylase biotin carboxyl carrier protein: CQ02_06970.
(2) Malonyl-CoA <=> Malonyl-[acyl-carrier protein]. Malonyl-CoA + Acyl-carrier protein <=> CoA + Malonyl-[acyl-carrier protein] (R01626, EC 2.3.1.39). Catalysed by [acyl-carrier-protein] S-malonyltransferase: CQ02_09390.
(3) From the substrate of step 1: Acetyl-CoA <=> Acetyl-[acyl-carrier protein]. Reaction R01624. No gene is listed for this step.
(4) Acetyl-[acyl-carrier protein] + Malonyl-[acyl-carrier protein] <=> Acetoacetyl-[acp]. Reaction R04355 (CQ02_11425), as in step 1 of reaction sequence 1.

This pathway is Metabolic pathways - Listeria monocytogenes NE dc2014.
KEGG pathway lmok01100
